Methane metabolism in Burkholderia gladioli (strain BSR3)
Subsystem of Path2Models BMID000000140602, a genome-scale metabolic model of Burkholderia gladioli (strain BSR3). It holds 33 reactions and 86 genes.
The model assigns no subsystems; reactions are grouped by the KEGG pathway of their KEGG reaction, so a group may be only a fragment of its pathway. Arrows are two-way because the pipeline did not curate directions.

1. D-fructose-1,6-bisphosphate D-glyceraldehyde-3-phosphate-lyase (glycerone-phosphate-forming) (MNXR2184_i), EC 4.1.2.13
   D-fructofuranose 1,6-bisphosphate(4-) <=> D-glyceraldehyde 3-phosphate + glycerone phosphate  (intracellular)
   Genes: bgla_1g33210 or MetaCyc_GHSQ_3394_MONOMER

2. ATP:glycerone phosphotransferase (MNXR1537_i), EC 2.7.1.29
   H(+) + ADP + glycerone phosphate <=> ATP + glycerone  (intracellular)
   Genes: bgla_1g07660 or MetaCyc_GHSQ_783_MONOMER

3. D-Fructose-1,6-bisphosphate 1-phosphohydrolase (MNXR39683_i), EC 3.1.3.11
   H2O + D-fructofuranose 1,6-bisphosphate(4-) <=> beta-D-fructofuranose 6-phosphate(2-) + phosphate  (intracellular)
   Genes: bgla_1g09250 or MetaCyc_GHSQ_946_MONOMER

4. ATP:D-fructose-6-phosphate 1-phosphotransferase (MNXR39694_i), EC 2.7.1.11
   H(+) + D-fructofuranose 1,6-bisphosphate(4-) + ADP <=> ATP + beta-D-fructofuranose 6-phosphate(2-)  (intracellular)
   Genes: bgla_1g09250

5. 3-Phosphoserine:2-oxoglutarate aminotransferase (MNXR32268_i), EC 2.6.1.52
   2-oxoglutarate + O-phospho-L-serine <=> 3-phospho-hydroxypyruvate + L-glutamate  (intracellular)
   Genes: bgla_1g09590 or bgla_1p0770 or MetaCyc_GHSQ_7418_MONOMER or MetaCyc_GHSQ_980_MONOMER

6. 3-Phospho-D-glycerate:NAD+ 2-oxidoreductase (MNXR4184_i), EC 1.1.1.95
   H(+) + NADH(2-) + 3-phospho-hydroxypyruvate <=> 3-phospho-D-glycerate + NAD(+)  (intracellular)
   Genes: bgla_1g38400 or bgla_2g19120 or bgla_2g26690 or MetaCyc_GHSQ_5884_MONOMER

7. 2-Phospho-D-glycerate 2,3-phosphomutase (MNXR4195_i), EC 5.4.2.1, 5.4.2.4
   3-phospho-D-glycerate <=> 2-phospho-D-glycerate  (intracellular)
   Genes: bgla_1g06130 or bgla_1g29060 or bgla_1g35480 or MetaCyc_GHSQ_6179_MONOMER or MetaCyc_GHSQ_6693_MONOMER or MetaCyc_GHSQ_2965_MONOMER or MetaCyc_GHSQ_3623_MONOMER

8. 2-phospho-D-glycerate hydro-lyase (phosphoenolpyruvate-forming) (MNXR1898_i), EC 4.2.1.11
   H2O + phosphoenolpyruvate <=> 2-phospho-D-glycerate  (intracellular)
   Genes: bgla_1g27760 or MetaCyc_GHSQ_2827_MONOMER

9. ATP:(R)-glycerate 2-phosphotransferase (MNXR2757_i), EC 2.7.1.165, 2.7.1.31
   H(+) + 2-phospho-D-glycerate + ADP <=> D-glycerate + ATP  (intracellular)
   Genes: MetaCyc_GHSQ_2436_MONOMER

10. D-Glycerate:NAD+ 2-oxidoreductase (MNXR2769_i), EC 1.1.1.26, 1.1.1.29, 1.1.1.79, 1.1.1.81
   H(+) + NADH(2-) + 3-hydroxypyruvate <=> D-glycerate + NAD(+)  (intracellular)
   Genes: bgla_1g02940 or bgla_1g36480 or bgla_2g08130 or bgla_2g20790

11. (S)-malate:NAD+ oxidoreductase (MNXR3464_i), EC 1.1.1.299, 1.1.1.37, 1.1.1.38
   H(+) + NADH(2-) + oxaloacetate <=> NAD(+) + (S)-malate  (intracellular)
   Genes: bgla_2g18330 or bgla_2g27630

12. (S)-Malate:CoA ligase (ADP-forming) (MNXR9750_i), EC 6.2.1.9
   CoA + ATP + (S)-malate <=> (S)-malyl-CoA + ADP + phosphate  (intracellular)
   Genes: MetaCyc_GHSQ_3412_MONOMER

13. (3S)-3-carboxy-3-hydroxypropanoyl-CoA glyoxylate-lyase (acetyl-CoA-forming) (MNXR7109_i), EC 4.1.3.24
   acetyl-CoA(4-) + glyoxylate <=> (S)-malyl-CoA  (intracellular)

14. Formaldehyde:NAD+ oxidoreductase (MNXR651_i), EC 1.2.1.22, 1.2.1.24, 1.2.1.3, 1.2.1.32, 1.2.1.46, 1.5.1.12
   H2O + formaldehyde + NAD(+) <=> 2 H(+) + NADH(2-) + formate  (intracellular)
   Genes: bgla_2g07570 or MetaCyc_GHSQ_5953_MONOMER

15. Formate:NAD+ oxidoreductase (MNXR2200_i), EC 1.2.1.2
   formate + NAD(+) <=> NADH(2-) + CO(2)  (intracellular)
   Genes: bgla_1g09410 or bgla_1g09420 or bgla_1g09430 or bgla_1g09440 or bgla_2g17870 or bgla_2g17880 or bgla_2g17890 or bgla_2g17900 or MetaCyc_GHSQ_5759_MONOMER or MetaCyc_GHSQ_5954_MONOMER or MetaCyc_GHSQ_962_MONOMER or MetaCyc_GHSQ_964_MONOMER or MetaCyc_GHSQ_965_MONOMER

16. phosphate:oxaloacetate carboxy-lyase (adding phosphate;phosphoenolpyruvate-forming) (MNXR4381_i), EC 4.1.1.31
   H(+) + oxaloacetate + phosphate <=> CO(2) + H2O + phosphoenolpyruvate  (intracellular)
   Genes: bgla_1g31180 or bgla_1g13120

17. pyruvate:ferredoxin 2-oxidoreductase (CoA-acetylating) (MNXR56605_i), EC 1.2.7.-, 1.2.7.1
   H(+) + CO(2) + reduced ferredoxin + acetyl-CoA(4-) <=> CoA + oxidized ferredoxin + pyruvate  (intracellular)
   Genes: bgla_1g18080 or bgla_1g28040 or bgla_1g28050 or bgla_1g28060 or bgla_2g03070 or bgla_2g09250 or MetaCyc_GHSQ_3715_MONOMER

18. ATP:pyruvate,water phosphotransferase (MNXR4414_i), EC 2.7.9.2
   H2O + pyruvate + ATP <=> 2 H(+) + AMP + phosphoenolpyruvate + phosphate  (intracellular)
   Genes: bgla_1g25510 or bgla_1g33220 or MetaCyc_GHSQ_2593_MONOMER

19. formate:NADP+ oxidoreductase (MNXR6148_i), EC 1.2.1.2, 1.2.1.43
   formate + NADP(+) <=> CO(2) + NADPH  (intracellular)
   Genes: bgla_1g09410 or bgla_1g09420 or bgla_1g09430 or bgla_1g09440 or bgla_2g17870 or bgla_2g17880 or bgla_2g17890 or bgla_2g17900 or MetaCyc_GHSQ_5759_MONOMER or MetaCyc_GHSQ_964_MONOMER or MetaCyc_GHSQ_965_MONOMER

20. S-(hydroxymethyl)glutathione dehydrogenase (MNXR2062_i), EC 1.-.-.-, 1.1.1.284
   H(+) + NADH(2-) + S-formylglutathionate(1-) <=> S-(hydroxymethyl)glutathione(1-) + NAD(+)  (intracellular)
   Genes: bgla_1g33020

21. S-(hydroxymethyl)glutathione synthase (MNXR2064_i), EC 4.4.1.22
   formaldehyde + glutathione <=> S-(hydroxymethyl)glutathione(1-)  (intracellular)

22. methanol:NAD+ oxidoreductase (MNXR640_i), EC 1.1.1.244
   H(+) + NADH(2-) + formaldehyde <=> methanol + NAD(+)  (intracellular)
   Genes: bgla_1g00180 or bgla_1g12230 or bgla_1g16590 or bgla_2g04110 or bgla_2g27370 or bgla_2g27730 or bgla_2g28310

23. Methanol:oxygen oxidereductase (MNXR10335_i), EC 1.1.3.13
   hydrogen peroxide + formaldehyde <=> methanol + dioxygen  (intracellular)
   Genes: bgla_1g00180 or bgla_1g12230 or bgla_1g16590 or bgla_2g04110 or bgla_2g27370 or bgla_2g27730 or bgla_2g28310

24. methanol:ferricytochrome-c oxidoreductase (MNXR14745_i), EC 1.1.2.7
   2 H(+) + 2 ferrocytochrome c + formaldehyde <=> methanol + 2 ferricytochrome c  (intracellular)
   Genes: bgla_1g00180 or bgla_1g12230 or bgla_1g16590 or bgla_2g04110 or bgla_2g27370 or bgla_2g27730 or bgla_2g28310

25. S-Formylglutathione hydrolase (MNXR4826_i), EC 3.1.2.12
   H2O + S-formylglutathionate(1-) <=> H(+) + formate + glutathione  (intracellular)
   Genes: bgla_1g33010

26. O-phospho-L-serine phosphohydrolase (MNXR4486_i), EC 3.1.3.2, 3.1.3.26, 3.1.3.3, 3.1.3.8
   H2O + O-phospho-L-serine <=> L-serine + phosphate  (intracellular)
   Genes: bgla_1g22580 or MetaCyc_GHSQ_2297_MONOMER or MetaCyc_GHSQ_2720_MONOMER

27. 5,10-Methylenetetrahydrofolate:glycine hydroxymethyltransferase (MNXR2619_i), EC 2.1.2.1
   (6R)-5,10-methylenetetrahydrofolate + H2O + glycine <=> L-serine + (6S)-5,6,7,8-tetrahydrofolate  (intracellular)
   Genes: bgla_1g07320 or bgla_1g01200 or MetaCyc_GHSQ_4451_MONOMER or MetaCyc_GHSQ_5182_MONOMER or MetaCyc_GHSQ_6816_MONOMER or MetaCyc_GHSQ_750_MONOMER

28. 5,10-methylenetetrahydromethanopterin:glycine hydroxymethyltransferase (MNXR18595_i), EC 2.1.2.-, 2.1.2.1
   H2O + glycine + 5,10-methylenetetrahydromethanopterin(3-) <=> L-serine + 5,6,7,8-tetrahydromethanopterin(3-)  (intracellular)
   Genes: bgla_1g07320

29. R08058 (MNXR17799_i), EC 4.3.-.-
   H2O + 5,10-methylenetetrahydromethanopterin(3-) <=> formaldehyde + 5,6,7,8-tetrahydromethanopterin(3-)  (intracellular)
   Genes: bgla_2g26440

30. L-Serine:glyoxylate aminotransferase (MNXR5465_i), EC 2.6.1.45
   L-serine + glyoxylate <=> glycine + 3-hydroxypyruvate  (intracellular)
   Genes: bgla_1g07320

31. acetyl-CoA:phosphate acetyltransferase (MNXR4502_i), EC 2.3.1.8
   CoA + acetyl phosphate(2-) <=> acetyl-CoA(4-) + phosphate  (intracellular)
   Genes: bgla_1g21230 or MetaCyc_GHSQ_263_MONOMER

32. Acetate:CoA ligase (AMP-forming) (MNXR453_i), EC 6.2.1.1
   diphosphate(3-) + AMP + acetyl-CoA(4-) <=> CoA + acetate + ATP  (intracellular)
   Genes: bgla_1g14050 or bgla_1g28680 or bgla_2g08940 or bgla_2g28900 or MetaCyc_GHSQ_2922_MONOMER

33. ATP:acetate phosphotransferase (MNXR390_i), EC 2.7.2.1, 2.7.2.15
   acetyl phosphate(2-) + ADP <=> acetate + ATP  (intracellular)
   Genes: bgla_1g21210 or MetaCyc_GHSQ_2159_MONOMER

Genes: bgla_1g33210, MetaCyc_GHSQ_3394_MONOMER, bgla_1g27760, MetaCyc_GHSQ_2827_MONOMER, bgla_1g06130, bgla_1g29060, bgla_1g35480, MetaCyc_GHSQ_6179_MONOMER, MetaCyc_GHSQ_6693_MONOMER, MetaCyc_GHSQ_2965_MONOMER, MetaCyc_GHSQ_3623_MONOMER, bgla_1g09250, MetaCyc_GHSQ_946_MONOMER, bgla_1g14050, bgla_1g28680, bgla_2g08940, bgla_2g28900, MetaCyc_GHSQ_2922_MONOMER, bgla_2g18330, bgla_2g27630, bgla_1g38400, bgla_2g19120, bgla_2g26690, MetaCyc_GHSQ_5884_MONOMER, bgla_1g09590, bgla_1p0770, MetaCyc_GHSQ_7418_MONOMER, MetaCyc_GHSQ_980_MONOMER, bgla_1g22580, MetaCyc_GHSQ_2297_MONOMER, MetaCyc_GHSQ_2720_MONOMER, bgla_1g07320, bgla_1g01200, MetaCyc_GHSQ_4451_MONOMER, MetaCyc_GHSQ_5182_MONOMER, MetaCyc_GHSQ_6816_MONOMER, MetaCyc_GHSQ_750_MONOMER, bgla_1g02940, bgla_1g36480, bgla_2g08130, bgla_2g20790, bgla_1g21230, MetaCyc_GHSQ_263_MONOMER, bgla_1g21210, MetaCyc_GHSQ_2159_MONOMER, bgla_1g07660, MetaCyc_GHSQ_783_MONOMER, bgla_1g31180, bgla_1g13120, bgla_1g25510, bgla_1g33220, MetaCyc_GHSQ_2593_MONOMER, bgla_2g07570, MetaCyc_GHSQ_5953_MONOMER, bgla_1g09410, bgla_1g09420, bgla_1g09430, bgla_1g09440, bgla_2g17870, bgla_2g17880, bgla_2g17890, bgla_2g17900, MetaCyc_GHSQ_5759_MONOMER, MetaCyc_GHSQ_5954_MONOMER, MetaCyc_GHSQ_962_MONOMER, MetaCyc_GHSQ_964_MONOMER, MetaCyc_GHSQ_965_MONOMER, bgla_1g33010, bgla_1g33020, bgla_2g26440, bgla_1g00180, bgla_1g12230, bgla_1g16590, bgla_2g04110, bgla_2g27370, bgla_2g27730, bgla_2g28310, bgla_1g18080, bgla_1g28040, bgla_1g28050, bgla_1g28060, bgla_2g03070, bgla_2g09250, MetaCyc_GHSQ_3715_MONOMER, MetaCyc_GHSQ_2436_MONOMER, MetaCyc_GHSQ_3412_MONOMER